Pathway: RNA degradation - Streptococcus pyogenes STAB901 (serotype M44)
KEGG pathway spyo03018
Organism: Streptococcus pyogenes STAB901 (serotype M44) (Prokaryotes > Bacteria > Bacilli > Streptococcus)
Projected from a reference pathway through KEGG orthologs, so not all of it need apply to this organism.
Class: Genetic Information Processing > Folding, sorting and degradation

The correct processing, quality control and turnover of cellular RNA molecules are critical to many aspects in the expression of genetic information. In eukaryotes, two major pathways of mRNA decay exist and both pathways are initiated by poly(A) shortening of the mRNA. In the 5' to 3' pathway, this is followed by decapping which then permits the 5' to 3' exonucleolytic degradation of transcripts. In the 3' to 5' pathway, the exosome, a large multisubunit complex, plays a key role. The exosome exists in archaeal cells, too. In bacteria, endoribonuclease E, a key enzyme involved in RNA decay and processing, organizes a protein complex called degradosome. RNase E or R interacts with the phosphate-dependent exoribonuclease polynucleotide phosphorylase, DEAD-box helicases, and additional factors in the RNA-degrading complex.

Genes:
- STAB901_03055: enolase [K01689; EC 4.2.1.11]
- STAB901_08085: polynucleotide phosphorylase [K00962; EC 2.7.7.8]
- STAB901_06035: RNA helicase [K05592; EC 5.6.2.7]
- STAB901_06740: ribonuclease [K18682; EC 3.1.-.-]
- STAB901_07740: ribonuclease J [K12574; EC 3.1.-.-]
- STAB901_05525: 6-phosphofructokinase [K00850; EC 2.7.1.11]
- dnaK (STAB901_07265): molecular chaperone DnaK [K04043]
- groEL (STAB901_08570): molecular chaperone GroEL [K04077; EC 5.6.1.7]
